Streptomycin biosynthesis in an organism or community that the file does not name
Subsystem of kbase_model (pg42876/Project_DraftModels), a genome-scale metabolic model of an organism or community that the file does not name. It holds 4 reactions.
The model file names no subsystems; reactions are grouped by the subsystem or pathway that their identifiers have in BiGG, VMH, KEGG or MetaCyc, so a group may be only a fragment of its pathway.

1. dTTP:alpha-D-glucose-1-phosphate thymidylyltransferase, EC 2.7.7.24
   TTP + Glucose-1-phosphate => PPi + dTDPglucose  (cytosol)

2. dTDPglucose 4,6-hydro-lyase, EC 4.2.1.46
   dTDPglucose => H2O + dTDP-4-oxo-6-deoxy-D-glucose  (cytosol)

3. dTDP-4-dehydro-6-deoxy-D-glucose 3,5-epimerase, EC 5.1.3.13
   dTDP-4-oxo-6-deoxy-D-glucose => dTDP-4-oxo-L-rhamnose  (cytosol)

4. dTDP-6-deoxy-L-mannose:NADP+ 4-oxidoreductase, EC 1.1.1.133
   H+ + NADPH + dTDP-4-oxo-L-rhamnose => NADP + dTDP-rhamnose  (cytosol)